Methionine and cysteine metabolism in Ruminococcus bicirculans ERR2221172
Subsystem of AGORA2 Ruminococcus bicirculans ERR2221172, a genome-scale metabolic model of Ruminococcus bicirculans ERR2221172, version 2.01. It holds 11 reactions and 11 genes.

reaction | equation | compartment | EC | gene rule | PMID
AHC: Adenosylhomocysteinase | S-Adenosyl-L-homocysteine + H2O <=> Adenosine + L-homocysteine | cytosol | 3.3.1.1 | ERR2221172.contigs.RAST.CDS.1076 | -
AHSERL3: O-Acetyl-L-homoserine acetate-lyase | O-Acetyl-L-homoserine + Reduced thioredoxin + thiosulfate(2-) <=> Acetate + H+ + L-homocysteine + Sulfite + Oxidized thioredoxin | cytosol | 2.5.1.49 | ERR2221172.contigs.RAST.CDS.111 or ERR2221172.contigs.RAST.CDS.1039 or ERR2221172.contigs.RAST.CDS.461 or ERR2221172.contigs.RAST.CDS.233 | -
CYSS3r: cysteine synthase (Thiosulfate) | O-Acetyl-L-serine + Reduced thioredoxin + thiosulfate(2-) <=> Acetate + L-cysteine + H+ + Sulfite + Oxidized thioredoxin | cytosol | 2.5.1.47 | ERR2221172.contigs.RAST.CDS.2652 | -
METSr: 5-MethyltetrahydrofolateL-homocysteine S-methyltransferase | 5-Methyltetrahydrofolate + L-homocysteine <=> H+ + L-methionine + 5,6,7,8-Tetrahydrofolate | cytosol | 2.1.1.13 | ERR2221172.contigs.RAST.CDS.2394 or ERR2221172.contigs.RAST.CDS.2395 | -
METAT: Methionine Adenosyltransferase | ATP + H2O + L-methionine => S-Adenosyl-L-methionine + phosphate + Diphosphate | cytosol | 2.5.1.6 | ERR2221172.contigs.RAST.CDS.2363 | -
HSERTA: homoserine O-trans-acetylase | Acetyl-CoA + L-homoserine <=> O-Acetyl-L-homoserine + CoA | cytosol | 2.3.1.31 | - | -
AHSERL2: O-acetylhomoserine (thiol)-lyase | O-Acetyl-L-homoserine + Hydrogen sulfide => Acetate + H+ + L-homocysteine | cytosol | 2.5.1.49 | ERR2221172.contigs.RAST.CDS.111 or ERR2221172.contigs.RAST.CDS.233 or ERR2221172.contigs.RAST.CDS.1039 or ERR2221172.contigs.RAST.CDS.461 | -
HSST: homoserine O-succinyltransferase | L-homoserine + Succinyl-CoA => CoA + O-Succinyl-L-homoserine | cytosol | 2.3.1.46 | ERR2221172.contigs.RAST.CDS.1441 | -
SHSL2: O-succinylhomoserine lyase (H2S), irreversible | Hydrogen sulfide + O-Succinyl-L-homoserine => H+ + L-homocysteine + Succinate | cytosol | 4.2.99.9 | ERR2221172.contigs.RAST.CDS.111 or ERR2221172.contigs.RAST.CDS.233 or ERR2221172.contigs.RAST.CDS.1039 or ERR2221172.contigs.RAST.CDS.461 | -
SERATi: Serine acetyltransferase (EC 2.3.1.30) | Acetyl-CoA + L-serine => O-Acetyl-L-serine + CoA | cytosol | 2.3.1.30 | ERR2221172.contigs.RAST.CDS.2051 | -
CYSS: cysteine synthase | O-Acetyl-L-serine + Hydrogen sulfide => Acetate + L-cysteine + H+ | cytosol | 2.5.1.47 | ERR2221172.contigs.RAST.CDS.2652 | -

Genes: ERR2221172.contigs.RAST.CDS.1076, ERR2221172.contigs.RAST.CDS.111, ERR2221172.contigs.RAST.CDS.233, ERR2221172.contigs.RAST.CDS.1039, ERR2221172.contigs.RAST.CDS.461, ERR2221172.contigs.RAST.CDS.2652, ERR2221172.contigs.RAST.CDS.1441, ERR2221172.contigs.RAST.CDS.2363, ERR2221172.contigs.RAST.CDS.2394, ERR2221172.contigs.RAST.CDS.2395, ERR2221172.contigs.RAST.CDS.2051